One subsystem of EMBL GEMs Senegalimassilia anaerobia JC110 type strain JC110, a genome-scale metabolic model of Senegalimassilia anaerobia JC110 type strain JC110: 6 reactions and 4 genes.
The model file names no subsystems; reactions are grouped by the subsystem or pathway that their identifiers have in BiGG, VMH, KEGG or MetaCyc, so a group may be only a fragment of its pathway.

1. Acetylornithine deacetylase, EC 3.5.1.14, 3.5.1.16
   N2-Acetyl-L-ornithine + H2O → Acetate + L Ornithine  (cytosol)

2. Ornithine transacetylase, EC 2.3.1.35
   N2-Acetyl-L-ornithine + L-Glutamate ⇌ N-Acetyl-L-glutamate + L Ornithine  (cytosol)
   Genes: argJ [WP_081469073_1]

3. Dihydroxy acid dehydratase  2 3 dihydroxy 3 methylpentanoate
   (R)-2,3-Dihydroxy-3-methylpentanoate → H2O + R 2 Oxo 3 methylpentanoate  (cytosol)
   Genes: ilvD [WP_042434437_1]

4. Isoleucine dehydrogenase, EC 1.4.1.20, 1.4.1.9
   H2O + L-Isoleucine + NAD+ ⇌ H+ + NADH + Ammonium + R 2 Oxo 3 methylpentanoate  (cytosol)

5. Histidinol phosphate transaminase, EC 2.6.1.9
   L-Glutamate + 3-(Imidazol-4-yl)-2-oxopropyl phosphate → 2-Oxoglutarate + H+ + L-Histidinol phosphate  (cytosol)
   Genes: hisH [WP_042432809_1]

6. Phosphoribosyl AMP cyclohydrolase, EC 3.5.4.19
   H+ + H2O + 1-(5-Phosphoribosyl)-AMP → 1-(5-Phosphoribosyl)-5-[(5-phosphoribosylamino)methylideneamino]imidazole-4-carboxamide  (cytosol)
   Genes: hisI [WP_042432817_1]

Subsystem: Amino acids and related molecules